Path2Models BMID000000140275: Streptomycin biosynthesis
Organism: Thiobacillus denitrificans (strain ATCC 25259)
7 reactions and 12 genes.
The model assigns no subsystems; reactions are grouped by the KEGG pathway of their KEGG reaction, so a group may be only a fragment of its pathway. Arrows are two-way because the pipeline did not curate directions.

1. ATP:D-glucose 6-phosphotransferase (MNXR2720_i), EC 2.7.1.1, 2.7.1.2
   H(+) + beta-D-glucose 6-phosphate(2-) + ADP <=> ATP + D-glucopyranose  (intracellular)
   Genes: Tbd_2062
   KEGG R00299

2. 1D-myo-Inositol 3-phosphate phosphohydrolase (MNXR3546_i), EC 3.1.3.25
   H2O + 1D-myo-inositol 3-phosphate(2-) <=> myo-inositol + phosphate  (intracellular)
   Genes: Tbd_0158 or Tbd_1160
   KEGG R01187

3. dTDP-6-deoxy-L-talose:NADP+ 4-oxidoreductase (MNXR19172_i), EC 1.1.1.133, 1.1.1.134
   H(+) + dTDP-4-dehydro-6-deoxy-L-mannose(2-) + NADPH <=> NADP(+) + dTDP-6-deoxy-beta-L-mannose  (intracellular)
   Genes: Tbd_1777 or MetaCyc_GHWG_1819_MONOMER
   KEGG R02776, R02777

4. dTDP-4-dehydro-6-deoxy-D-glucose 3,5-epimerase (MNXR20325_i), EC 5.1.3.13
   dTDP-4-dehydro-6-deoxy-L-mannose(2-) <=> dTDP-4-dehydro-6-deoxy-alpha-D-glucose  (intracellular)
   Genes: Tbd_1778 or MetaCyc_GHWG_1820_MONOMER
   KEGG R06514

5. dTDPglucose 4,6-hydro-lyase (MNXR5009_i), EC 4.2.1.46
   H2O + dTDP-4-dehydro-6-deoxy-alpha-D-glucose <=> dTDP-alpha-D-glucose  (intracellular)
   Genes: Tbd_1780 or MetaCyc_GHWG_1822_MONOMER
   KEGG R06513

6. dTTP:alpha-D-glucose-1-phosphate thymidylyltransferase (MNXR31449_i), EC 2.7.7.24, 2.7.7.33
   H(+) + diphosphate(3-) + dTDP-alpha-D-glucose <=> H(+) + dTTP(3-) + alpha-D-glucose 1-phosphate(2-)  (intracellular)
   Genes: Tbd_1779 or MetaCyc_GHWG_1821_MONOMER
   KEGG R02328

7. alpha-D-Glucose 1-phosphate 1,6-phosphomutase (MNXR53829_i), EC 5.4.2.2, 5.4.2.5
   beta-D-glucose 6-phosphate(2-) <=> alpha-D-glucose 1-phosphate(2-)  (intracellular)
   Genes: Tbd_2138
   KEGG R08639

Genes: Tbd_2062, Tbd_0158, Tbd_1160, Tbd_1777, MetaCyc_GHWG_1819_MONOMER, Tbd_1778, MetaCyc_GHWG_1820_MONOMER, Tbd_1780, MetaCyc_GHWG_1822_MONOMER, Tbd_1779, MetaCyc_GHWG_1821_MONOMER, Tbd_2138